374931.10 (emmamglass/PATHGENN): genome-scale metabolic model of Haemophilus influenzae PittGG
File 374931.10.sbml in the GitHub repository emmamglass/PATHGENN.

The model has 982 reactions, 1044 metabolites and 696 genes. Metabolites by compartment: cytosol 1004, extracellular 40.
The model file names no subsystems; reactions are grouped by the subsystem or pathway that their identifiers have in BiGG, VMH, KEGG or MetaCyc, so a group may be only a fragment of its pathway.

Subsystems (reactions, genes):
- Reactions with no subsystem: 80, 74
- Purine metabolism: 75, 74
- Pyrimidine metabolism: 67, 47
- Exchange and demand reactions: 47, 0
- Fatty acid biosynthesis: 41, 15
- Transport: 37, 0
- Glycolysis / Gluconeogenesis: 27, 30
- Cysteine and methionine metabolism: 26, 29
- Ubiquinone and other terpenoid-quinone biosynthesis: 22, 21
- Lipopolysaccharide biosynthesis: 21, 25
- Glycine, serine and threonine metabolism: 20, 27
- Metabolism of xenobiotics by cytochrome P450: 20, 3
- Phenylalanine, tyrosine and tryptophan biosynthesis: 18, 21
- Amino sugar and nucleotide sugar metabolism: 18, 19
- Folate biosynthesis: 17, 17
- Valine, leucine and isoleucine biosynthesis: 17, 13
- Glycerophospholipid metabolism: 15, 18
- One carbon pool by folate: 15, 11
- Pentose phosphate pathway: 15, 22
- Arginine and proline metabolism: 14, 17
- Alanine, aspartate and glutamate metabolism: 14, 16
- Pentose and glucuronate interconversions: 14, 11
- Vitamin B6 metabolism: 13, 9
- Nicotinate and nicotinamide metabolism: 13, 15
- Fructose and mannose metabolism: 13, 18
- Pantothenate and CoA biosynthesis: 12, 14
- Valine, leucine and isoleucine degradation: 12, 5
- Histidine metabolism: 10, 12
- Porphyrin and chlorophyll metabolism: 10, 14
- Thiamine metabolism: 10, 12
- Riboflavin metabolism: 10, 10
- Terpenoid backbone biosynthesis: 10, 10
- Drug metabolism - other enzymes: 9, 10
- Selenocompound metabolism: 9, 26
- Lysine biosynthesis: 9, 12
- Starch and sucrose metabolism: 9, 11
- Methane metabolism: 9, 13
- Glyoxylate and dicarboxylate metabolism: 9, 15
- Tryptophan metabolism: 8, 9
- Pyruvate metabolism: 8, 13
- Fatty acid elongation: 8, 2
- Phenylalanine metabolism: 7, 11
- Galactose metabolism: 7, 5
- Biotin metabolism: 7, 8
- Citrate cycle (TCA cycle): 7, 15
- Glutathione metabolism: 6, 8
- Propanoate metabolism: 6, 9
- Glucosinolate biosynthesis: 6, 1
- Peptidoglycan biosynthesis: 5, 7
- Benzoate degradation: 4, 4
- Sulfur metabolism: 4, 9
- Nitrogen metabolism: 4, 11
- Aminobenzoate degradation: 4, 6
- Chlorocyclohexane and chlorobenzene degradation: 4, 1
- Chloroalkane and chloroalkene degradation: 4, 2
- Glycerolipid metabolism: 4, 5
- Drug metabolism - cytochrome P450: 4, 3
- Toluene degradation: 3, 1
- D-Glutamine and D-glutamate metabolism: 3, 4
- Nitrotoluene degradation: 3, 1
- Streptomycin biosynthesis: 3, 3
- Fatty Acid Degradation: 3, 3
- D-Alanine metabolism: 2, 2
- molybdenum cofactor biosynthesis: 2, 8
- Taurine and hypotaurine metabolism: 2, 2
- Butanoate metabolism: 2, 3
- Lysine degradation: 2, 4
- Sphingolipid metabolism: 2, 4
- beta-Alanine metabolism: 2, 2
- Carbon fixation in photosynthetic organisms: 2, 3
- Cyanoamino acid metabolism: 2, 2
- Ether lipid metabolism: 2, 1
- Inositol phosphate metabolism: 2, 1
- Naphthalene degradation: 2, 1
- enterobacterial common antigen biosynthesis: 1, 2
- superpathway of seleno-compound metabolism: 1, 3
- pyruvate fermentation to acetate and lactate I: 1, 4
- superpathway of cytosolic glycolysis (plants), pyruvate dehydrogenase and TCA cycle: 1, 4
- Lipoic acid metabolism: 1, 1
- base-degraded thiamine salvage: 1, 1
- C5-Branched dibasic acid metabolism: 1, 3
- cyanate degradation: 1, 1
- Limonene and pinene degradation: 1, 2
- Caprolactam degradation: 1, 2
- Kdo transfer to lipid IVA III (Chlamydia): 1, 3
- unsaturated, even numbered fatty acid beta-oxidation: 1, 1
- Xylene degradation: 1, 1
- Biosynthesis of ansamycins: 1, 2
- Phenylpropanoid biosynthesis: 1, 2
- Steroid hormone biosynthesis: 1, 2
- Styrene degradation: 1, 1
- citrate lyase activation: 1, 2
- Biosynthesis of unsaturated fatty acids: 1, 1
- ribose phosphorylation: 1, 1
- Synthesis and degradation of ketone bodies: 1, 1
- Tyrosine metabolism: 1, 1
- Retinol metabolism: 1, 1
- superpathway of (Kdo)2-lipid A biosynthesis: 1, 1
- glycerol degradation V: 1, 1
- thiosulfate oxidation II (via tetrathionate): 1, 0
- thiazole component of thiamine diphosphate biosynthesis IV: 1, 0
- iron reduction and absorption: 1, 0
- thiazole biosynthesis III (eukaryotes): 1, 0

Biomass reaction Biomass Reaction: 0.4 Protein biosynthesis + 0.15 RNA transcription + 0.05 DNA replication + 0.05 Lipid + 0.2 Cofactor Pool + 20 H2O + 20 ATP => Biomass + 20 ADP + 20 Phosphate